L_lactis_3A (DriesClose/Validation-PaRMMoSaHN): D-xylose degradation IV
Organism: an organism or community that the file does not name
3 reactions and 2 genes.

1. Glycolate:NAD+ oxidoreductase, EC 1.1.1.29
   NAD + Glycolate -> H+ + Glyoxalate + NADH  (cytosol)
   Genes: EABAIN_02910

2. D-Glycerate:NAD+ 2-oxidoreductase, EC 1.1.1.29
   NAD + Glycerate <-> H+ + NADH + Hydroxypyruvate  (cytosol)
   Genes: EABAIN_02910

3. D-Xylonate hydro-lyase, EC 4.2.1.82
   D-Xylonate -> H2O + 2-Dehydro-3-deoxy-D-xylonate  (cytosol)
   Genes: EABAIN_06470

Genes: EABAIN_02910, EABAIN_06470